sulfolactate degradation III in Turicimonas muris
Subsystem of YL45 (AGStecher/OMM12-Resource), a genome-scale metabolic model of Turicimonas muris. It holds 7 reactions and 1 gene.

reaction | equation | compartment | EC | gene rule | PMID
L-Aspartate:2-oxoglutarate aminotransferase | 2-Oxoglutarate + L-Aspartate <-> L-Glutamate + Oxaloacetate | cytosol | 2.6.1.1 | QQQ96120_1 | -
L-Phenylalanine:2-oxoglutarate aminotransferase | 2-Oxoglutarate + L-Phenylalanine <-> L-Glutamate + Phenylpyruvate | cytosol | 2.6.1.57 | QQQ96120_1 | -
L-Tyrosine:2-oxoglutarate aminotransferase | 2-Oxoglutarate + L-Tyrosine <-> L-Glutamate + p-hydroxyphenylpyruvate | cytosol | 2.6.1.57 | QQQ96120_1 | -
L-Cysteine:2-oxoglutarate aminotransferase | 2-Oxoglutarate + L-Cysteine <-> L-Glutamate + Mercaptopyruvate | cytosol | 2.6.1.1 | QQQ96120_1 | -
L-Cysteate:2-oxoglutarate aminotransferase | 2-Oxoglutarate + L-Cysteate <-> L-Glutamate + 3-Sulfopyruvate | cytosol | 2.6.1.1 | QQQ96120_1 | -
3-Sulfino-L-alanine:2-oxoglutarate aminotransferase | 2-Oxoglutarate + 3-Sulfinoalanine <-> L-Glutamate + 3-Sulfinopyruvate | cytosol | 2.6.1.1 | QQQ96120_1 | -
L-erythro-4-Hydroxyglutamate:2-oxoglutarate aminotransferase | 2-Oxoglutarate + (2S,4R)-2-amino-4-hydroxypentanedioate <-> L-Glutamate + (2R)-2-hydroxy-4-oxopentanedioate | cytosol | 2.6.1.1 | QQQ96120_1 | -